Pathway: Fatty acid metabolism - Pseudomonas aeruginosa LESB58
KEGG pathway pag01212
Organism: Pseudomonas aeruginosa LESB58 (Prokaryotes > Bacteria > other Gammaproteobacteria > Pseudomonas)
The steps and any description are KEGG's general ones. This genome's genes are matched to them by orthology.
Class: Pathway map

[Fatty acid biosynthesis, elongation (module M00083, complete in this genome)]
Step 1: Acetyl-[acyl-carrier protein] + Malonyl-[acyl-carrier protein] => Acetoacetyl-[acp]. Acetyl-[acyl-carrier protein] + Malonyl-[acyl-carrier protein] <=> Acetoacetyl-[acp] + CO2 + Acyl-carrier protein (R04355, EC 2.3.1.179, 2.3.1.41). Catalysed by 3-oxoacyl-[acyl-carrier-protein] synthase I: PLES_00991, fabB (PLES_37181); 3-oxoacyl-[acyl-carrier-protein] synthase II: fabF1 (PLES_20981), fabF2 (PLES_38121).
Step 2: Acetoacetyl-[acp] => (3R)-3-Hydroxybutanoyl-[acyl-carrier protein]. (3R)-3-Hydroxybutanoyl-[acyl-carrier protein] + NADP+ <=> Acetoacetyl-[acp] + NADPH + H+ (R04533, EC 1.1.1.100). Catalysed by 3-oxoacyl-[acyl-carrier protein] reductase: PLES_01831, PLES_08871, fabG (PLES_20961), PLES_39431, fabG (PLES_47681), PLES_59201.
Step 3: (3R)-3-Hydroxybutanoyl-[acyl-carrier protein] => But-2-enoyl-[acyl-carrier protein]. (3R)-3-Hydroxybutanoyl-[acyl-carrier protein] <=> But-2-enoyl-[acyl-carrier protein] + H2O (R04428, EC 4.2.1.59). Catalysed by 3-hydroxyacyl-[acyl-carrier protein] dehydratase / trans-2-decenoyl-[acyl-carrier protein] isomerase: fabA (PLES_37171); 3-hydroxyacyl-[acyl-carrier-protein] dehydratase: fabZ (PLES_13901).
Step 4: But-2-enoyl-[acyl-carrier protein] => Butyryl-[acp]. Butyryl-[acp] + NAD+ <=> But-2-enoyl-[acyl-carrier protein] + NADH + H+ (R04429, EC 1.3.1.9). Catalysed by enoyl-[acyl-carrier protein] reductase I: fabI (PLES_35211); enoyl-[acyl-carrier protein] reductase / trans-2-enoyl-CoA reductase (NAD+): PLES_21131. Alternatively: Butyryl-[acp] + NADP+ <=> But-2-enoyl-[acyl-carrier protein] + NADPH + H+ (R04430, EC 1.3.1.10). Catalysed by enoyl-[acyl-carrier protein] reductase I: fabI.
Step 5: Butyryl-[acp] + Malonyl-[acyl-carrier protein] => 3-Oxohexanoyl-[acp]. Butyryl-[acp] + Malonyl-[acyl-carrier protein] <=> 3-Oxohexanoyl-[acp] + CO2 + Acyl-carrier protein (R04952, EC 2.3.1.179, 2.3.1.41). Catalysed by 3-oxoacyl-[acyl-carrier-protein] synthase I: PLES_00991, fabB; 3-oxoacyl-[acyl-carrier-protein] synthase II: fabF1, fabF2.
Step 6: 3-Oxohexanoyl-[acp] => (3R)-3-Hydroxyhexanoyl-[acyl-carrier protein]. (3R)-3-Hydroxyhexanoyl-[acyl-carrier protein] + NADP+ <=> 3-Oxohexanoyl-[acp] + NADPH + H+ (R04953, EC 1.1.1.100). Catalysed by 3-oxoacyl-[acyl-carrier protein] reductase: PLES_01831, PLES_08871, fabG, PLES_39431, PLES_59201.
Step 7: (3R)-3-Hydroxyhexanoyl-[acyl-carrier protein] => trans-Hex-2-enoyl-[acp]. (3R)-3-Hydroxyhexanoyl-[acyl-carrier protein] <=> trans-Hex-2-enoyl-[acp] + H2O (R04954, EC 4.2.1.59). Catalysed by 3-hydroxyacyl-[acyl-carrier protein] dehydratase / trans-2-decenoyl-[acyl-carrier protein] isomerase: fabA; 3-hydroxyacyl-[acyl-carrier-protein] dehydratase: fabZ.
Step 8: trans-Hex-2-enoyl-[acp] => Hexanoyl-[acp]. Hexanoyl-[acp] + NAD+ <=> trans-Hex-2-enoyl-[acp] + NADH + H+ (R04955, EC 1.3.1.9). Catalysed by enoyl-[acyl-carrier protein] reductase I: fabI; enoyl-[acyl-carrier protein] reductase / trans-2-enoyl-CoA reductase (NAD+): PLES_21131. Alternatively: Hexanoyl-[acp] + NADP+ <=> trans-Hex-2-enoyl-[acp] + NADPH + H+ (R04956, EC 1.3.1.10). Catalysed by enoyl-[acyl-carrier protein] reductase I: fabI.
Step 9: Hexanoyl-[acp] + Malonyl-[acyl-carrier protein] => 3-Oxooctanoyl-[acp]. Hexanoyl-[acp] + Malonyl-[acyl-carrier protein] <=> 3-Oxooctanoyl-[acp] + CO2 + Acyl-carrier protein (R04957, EC 2.3.1.179, 2.3.1.41). Catalysed by 3-oxoacyl-[acyl-carrier-protein] synthase I: PLES_00991, fabB; 3-oxoacyl-[acyl-carrier-protein] synthase II: fabF1, fabF2.
Step 10: 3-Oxooctanoyl-[acp] => (3R)-3-Hydroxyoctanoyl-[acyl-carrier protein]. (3R)-3-Hydroxyoctanoyl-[acyl-carrier protein] + NADP+ <=> 3-Oxooctanoyl-[acp] + NADPH + H+ (R04536, EC 1.1.1.100). Catalysed by 3-oxoacyl-[acyl-carrier protein] reductase: PLES_01831, PLES_08871, fabG, PLES_39431, PLES_59201.
Step 11: (3R)-3-Hydroxyoctanoyl-[acyl-carrier protein] => trans-Oct-2-enoyl-[acp]. (3R)-3-Hydroxyoctanoyl-[acyl-carrier protein] <=> trans-Oct-2-enoyl-[acp] + H2O (R04537, EC 4.2.1.59). Catalysed by 3-hydroxyacyl-[acyl-carrier protein] dehydratase / trans-2-decenoyl-[acyl-carrier protein] isomerase: fabA; 3-hydroxyacyl-[acyl-carrier-protein] dehydratase: fabZ.
Step 12: trans-Oct-2-enoyl-[acp] => Octanoyl-[acp]. Octanoyl-[acp] + NAD+ <=> trans-Oct-2-enoyl-[acp] + NADH + H+ (R04958, EC 1.3.1.9). Catalysed by enoyl-[acyl-carrier protein] reductase I: fabI; enoyl-[acyl-carrier protein] reductase / trans-2-enoyl-CoA reductase (NAD+): PLES_21131. Alternatively: Octanoyl-[acp] + NADP+ <=> trans-Oct-2-enoyl-[acp] + NADPH + H+ (R04959, EC 1.3.1.10). Catalysed by enoyl-[acyl-carrier protein] reductase I: fabI.
Step 13: Octanoyl-[acp] + Malonyl-[acyl-carrier protein] => 3-Oxodecanoyl-[acp]. Octanoyl-[acp] + Malonyl-[acyl-carrier protein] <=> 3-Oxodecanoyl-[acp] + CO2 + Acyl-carrier protein (R04960, EC 2.3.1.179, 2.3.1.41). Catalysed by 3-oxoacyl-[acyl-carrier-protein] synthase I: PLES_00991, fabB; 3-oxoacyl-[acyl-carrier-protein] synthase II: fabF1, fabF2.
Step 14: 3-Oxodecanoyl-[acp] => (3R)-3-Hydroxydecanoyl-[acyl-carrier protein]. (3R)-3-Hydroxydecanoyl-[acyl-carrier protein] + NADP+ <=> 3-Oxodecanoyl-[acp] + NADPH (R04534, EC 1.1.1.100). Catalysed by 3-oxoacyl-[acyl-carrier protein] reductase: PLES_01831, PLES_08871, fabG, PLES_39431, PLES_59201.
Step 15: (3R)-3-Hydroxydecanoyl-[acyl-carrier protein] => trans-Dec-2-enoyl-[acp]. (3R)-3-Hydroxydecanoyl-[acyl-carrier protein] <=> trans-Dec-2-enoyl-[acp] + H2O (R04535, EC 4.2.1.59). Catalysed by 3-hydroxyacyl-[acyl-carrier protein] dehydratase / trans-2-decenoyl-[acyl-carrier protein] isomerase: fabA; 3-hydroxyacyl-[acyl-carrier-protein] dehydratase: fabZ.
Step 16: trans-Dec-2-enoyl-[acp] => Decanoyl-[acp]. Decanoyl-[acp] + NAD+ <=> trans-Dec-2-enoyl-[acp] + NADH + H+ (R04961, EC 1.3.1.9). Catalysed by enoyl-[acyl-carrier protein] reductase I: fabI; enoyl-[acyl-carrier protein] reductase / trans-2-enoyl-CoA reductase (NAD+): PLES_21131. Alternatively: Decanoyl-[acp] + NADP+ <=> trans-Dec-2-enoyl-[acp] + NADPH + H+ (R04962, EC 1.3.1.10). Catalysed by enoyl-[acyl-carrier protein] reductase I: fabI.
Step 17: Decanoyl-[acp] + Malonyl-[acyl-carrier protein] => 3-Oxododecanoyl-[acp]. Decanoyl-[acp] + Malonyl-[acyl-carrier protein] <=> 3-Oxododecanoyl-[acp] + CO2 + Acyl-carrier protein (R04963, EC 2.3.1.179, 2.3.1.41). Catalysed by 3-oxoacyl-[acyl-carrier-protein] synthase I: PLES_00991, fabB; 3-oxoacyl-[acyl-carrier-protein] synthase II: fabF1, fabF2.
Step 18: 3-Oxododecanoyl-[acp] => (3R)-3-Hydroxydodecanoyl-[acyl-carrier protein]. (3R)-3-Hydroxydodecanoyl-[acyl-carrier protein] + NADP+ <=> 3-Oxododecanoyl-[acp] + NADPH + H+ (R04964, EC 1.1.1.100). Catalysed by 3-oxoacyl-[acyl-carrier protein] reductase: PLES_01831, PLES_08871, fabG, PLES_39431, PLES_59201.
Step 19: (3R)-3-Hydroxydodecanoyl-[acyl-carrier protein] => trans-Dodec-2-enoyl-[acp]. (3R)-3-Hydroxydodecanoyl-[acyl-carrier protein] <=> trans-Dodec-2-enoyl-[acp] + H2O (R04965, EC 4.2.1.59). Catalysed by 3-hydroxyacyl-[acyl-carrier protein] dehydratase / trans-2-decenoyl-[acyl-carrier protein] isomerase: fabA; 3-hydroxyacyl-[acyl-carrier-protein] dehydratase: fabZ.
Step 20: trans-Dodec-2-enoyl-[acp] => Dodecanoyl-[acyl-carrier protein]. Dodecanoyl-[acyl-carrier protein] + NAD+ <=> trans-Dodec-2-enoyl-[acp] + NADH + H+ (R04724, EC 1.3.1.9). Catalysed by enoyl-[acyl-carrier protein] reductase I: fabI; enoyl-[acyl-carrier protein] reductase / trans-2-enoyl-CoA reductase (NAD+): PLES_21131. Alternatively: Dodecanoyl-[acyl-carrier protein] + NADP+ <=> trans-Dodec-2-enoyl-[acp] + NADPH + H+ (R04725, EC 1.3.1.10). Catalysed by enoyl-[acyl-carrier protein] reductase I: fabI.
Step 21: Dodecanoyl-[acyl-carrier protein] + Malonyl-[acyl-carrier protein] => 3-Oxotetradecanoyl-[acp]. Dodecanoyl-[acyl-carrier protein] + Malonyl-[acyl-carrier protein] <=> 3-Oxotetradecanoyl-[acp] + CO2 + Acyl-carrier protein (R04726, EC 2.3.1.179, 2.3.1.41). Catalysed by 3-oxoacyl-[acyl-carrier-protein] synthase I: PLES_00991, fabB; 3-oxoacyl-[acyl-carrier-protein] synthase II: fabF1, fabF2.
Step 22: 3-Oxotetradecanoyl-[acp] => (3R)-3-Hydroxytetradecanoyl-[acyl-carrier protein]. (3R)-3-Hydroxytetradecanoyl-[acyl-carrier protein] + NADP+ <=> 3-Oxotetradecanoyl-[acp] + NADPH + H+ (R04566, EC 1.1.1.100). Catalysed by 3-oxoacyl-[acyl-carrier protein] reductase: PLES_01831, PLES_08871, fabG, PLES_39431, PLES_59201.
Step 23: (3R)-3-Hydroxytetradecanoyl-[acyl-carrier protein] => trans-Tetradec-2-enoyl-[acp]. (3R)-3-Hydroxytetradecanoyl-[acyl-carrier protein] <=> trans-Tetradec-2-enoyl-[acp] + H2O (R04568, EC 4.2.1.59). Catalysed by 3-hydroxyacyl-[acyl-carrier protein] dehydratase / trans-2-decenoyl-[acyl-carrier protein] isomerase: fabA; 3-hydroxyacyl-[acyl-carrier-protein] dehydratase: fabZ.
Step 24: trans-Tetradec-2-enoyl-[acp] => Tetradecanoyl-[acp]. Tetradecanoyl-[acp] + NAD+ <=> trans-Tetradec-2-enoyl-[acp] + NADH + H+ (R04966, EC 1.3.1.9). Catalysed by enoyl-[acyl-carrier protein] reductase I: fabI; enoyl-[acyl-carrier protein] reductase / trans-2-enoyl-CoA reductase (NAD+): PLES_21131. Alternatively: Tetradecanoyl-[acp] + NADP+ <=> trans-Tetradec-2-enoyl-[acp] + NADPH + H+ (R04967, EC 1.3.1.10). Catalysed by enoyl-[acyl-carrier protein] reductase I: fabI.
Step 25: Tetradecanoyl-[acp] + Malonyl-[acyl-carrier protein] => 3-Oxohexadecanoyl-[acp]. Tetradecanoyl-[acp] + Malonyl-[acyl-carrier protein] <=> 3-Oxohexadecanoyl-[acp] + CO2 + Acyl-carrier protein (R04968, EC 2.3.1.179, 2.3.1.41). Catalysed by 3-oxoacyl-[acyl-carrier-protein] synthase I: PLES_00991, fabB; 3-oxoacyl-[acyl-carrier-protein] synthase II: fabF1, fabF2.
Step 26: 3-Oxohexadecanoyl-[acp] => (3R)-3-Hydroxypalmitoyl-[acyl-carrier protein]. (3R)-3-Hydroxypalmitoyl-[acyl-carrier protein] + NADP+ <=> 3-Oxohexadecanoyl-[acp] + NADPH + H+ (R04543, EC 1.1.1.100). Catalysed by 3-oxoacyl-[acyl-carrier protein] reductase: PLES_01831, PLES_08871, fabG, PLES_39431, PLES_59201.
Step 27: (3R)-3-Hydroxypalmitoyl-[acyl-carrier protein] => trans-Hexadec-2-enoyl-[acp]. (3R)-3-Hydroxypalmitoyl-[acyl-carrier protein] <=> trans-Hexadec-2-enoyl-[acp] + H2O (R04544, EC 4.2.1.59). Catalysed by 3-hydroxyacyl-[acyl-carrier protein] dehydratase / trans-2-decenoyl-[acyl-carrier protein] isomerase: fabA; 3-hydroxyacyl-[acyl-carrier-protein] dehydratase: fabZ.
Step 28: trans-Hexadec-2-enoyl-[acp] => Hexadecanoyl-[acp]. Hexadecanoyl-[acp] + NAD+ <=> trans-Hexadec-2-enoyl-[acp] + NADH + H+ (R04969, EC 1.3.1.9). Catalysed by enoyl-[acyl-carrier protein] reductase I: fabI; enoyl-[acyl-carrier protein] reductase / trans-2-enoyl-CoA reductase (NAD+): PLES_21131. Alternatively: Hexadecanoyl-[acp] + NADP+ <=> trans-Hexadec-2-enoyl-[acp] + NADPH + H+ (R04970, EC 1.3.1.10). Catalysed by enoyl-[acyl-carrier protein] reductase I: fabI.

[beta-Oxidation (module M00087, complete in this genome)]
Step 1: Palmitoyl-CoA => trans-Hexadec-2-enoyl-CoA. Palmitoyl-CoA + FAD <=> trans-Hexadec-2-enoyl-CoA + FADH2 (R01279, EC 1.3.8.7, 1.3.8.8, 1.3.99.-). Catalysed by acyl-CoA dehydrogenase: PLES_27441, PLES_31011, PLES_37931, PLES_44371, PLES_53671, PLES_53821; long-chain-acyl-CoA dehydrogenase: PLES_41341, PLES_48141; acyl-CoA dehydrogenase: PLES_22571.
Step 2: trans-Hexadec-2-enoyl-CoA <=> (S)-3-Hydroxyhexadecanoyl-CoA. (S)-3-Hydroxyhexadecanoyl-CoA <=> trans-Hexadec-2-enoyl-CoA + H2O (R04738, EC 4.2.1.17). Catalysed by enoyl-CoA hydratase: PLES_14431, PLES_36971; 3-hydroxyacyl-CoA dehydrogenase / enoyl-CoA hydratase / 3-hydroxybutyryl-CoA epimerase: PLES_35921; 3-hydroxyacyl-CoA dehydrogenase / enoyl-CoA hydratase / 3-hydroxybutyryl-CoA epimerase / enoyl-CoA isomerase: faoA (PLES_20481).
Step 3: (S)-3-Hydroxyhexadecanoyl-CoA <=> 3-Oxopalmitoyl-CoA. (S)-3-Hydroxyhexadecanoyl-CoA + NAD+ <=> 3-Oxopalmitoyl-CoA + NADH + H+ (R04737, EC 1.1.1.35). Catalysed by 3-hydroxyacyl-CoA dehydrogenase / enoyl-CoA hydratase / 3-hydroxybutyryl-CoA epimerase: PLES_35921; 3-hydroxyacyl-CoA dehydrogenase / enoyl-CoA hydratase / 3-hydroxybutyryl-CoA epimerase / enoyl-CoA isomerase: faoA.
Step 4: 3-Oxopalmitoyl-CoA <=> Tetradecanoyl-CoA + Acetyl-CoA. Tetradecanoyl-CoA + Acetyl-CoA <=> CoA + 3-Oxopalmitoyl-CoA (R03991, EC 2.3.1.16). Catalysed by acetyl-CoA acyltransferase: PLES_16061, foaB (PLES_20491), PLES_21231.
Step 5: Tetradecanoyl-CoA => trans-Tetradec-2-enoyl-CoA. Tetradecanoyl-CoA + FAD <=> trans-Tetradec-2-enoyl-CoA + FADH2 (R03990, EC 1.3.8.7, 1.3.8.8, 1.3.99.-). Catalysed by acyl-CoA dehydrogenase: PLES_27441, PLES_31011, PLES_37931, PLES_44371, PLES_53671, PLES_53821; long-chain-acyl-CoA dehydrogenase: PLES_41341, PLES_48141; acyl-CoA dehydrogenase: PLES_22571.
Step 6: trans-Tetradec-2-enoyl-CoA <=> (S)-3-Hydroxytetradecanoyl-CoA. (S)-3-Hydroxytetradecanoyl-CoA <=> trans-Tetradec-2-enoyl-CoA + H2O (R04740, EC 4.2.1.17). Catalysed by enoyl-CoA hydratase: PLES_14431, PLES_36971; 3-hydroxyacyl-CoA dehydrogenase / enoyl-CoA hydratase / 3-hydroxybutyryl-CoA epimerase: PLES_35921; 3-hydroxyacyl-CoA dehydrogenase / enoyl-CoA hydratase / 3-hydroxybutyryl-CoA epimerase / enoyl-CoA isomerase: faoA.
Step 7: (S)-3-Hydroxytetradecanoyl-CoA <=> 3-Oxotetradecanoyl-CoA. (S)-3-Hydroxytetradecanoyl-CoA + NAD+ <=> 3-Oxotetradecanoyl-CoA + NADH (R04739, EC 1.1.1.35). Catalysed by 3-hydroxyacyl-CoA dehydrogenase / enoyl-CoA hydratase / 3-hydroxybutyryl-CoA epimerase: PLES_35921; 3-hydroxyacyl-CoA dehydrogenase / enoyl-CoA hydratase / 3-hydroxybutyryl-CoA epimerase / enoyl-CoA isomerase: faoA.
Step 8: 3-Oxotetradecanoyl-CoA <=> Lauroyl-CoA + Acetyl-CoA. Lauroyl-CoA + Acetyl-CoA <=> CoA + 3-Oxotetradecanoyl-CoA (R03858, EC 2.3.1.16). Catalysed by acetyl-CoA acyltransferase: PLES_16061, foaB, PLES_21231.
Step 9: Lauroyl-CoA => 2-trans-Dodecenoyl-CoA. Lauroyl-CoA + FAD <=> 2-trans-Dodecenoyl-CoA + FADH2 (R03857, EC 1.3.8.7, 1.3.8.8, 1.3.99.-). Catalysed by acyl-CoA dehydrogenase: PLES_27441, PLES_31011, PLES_37931, PLES_44371, PLES_53671, PLES_53821; long-chain-acyl-CoA dehydrogenase: PLES_41341, PLES_48141; acyl-CoA dehydrogenase: PLES_22571.
Step 10: 2-trans-Dodecenoyl-CoA <=> (S)-3-Hydroxydodecanoyl-CoA. (S)-3-Hydroxydodecanoyl-CoA <=> 2-trans-Dodecenoyl-CoA + H2O (R04170, EC 4.2.1.17). Catalysed by enoyl-CoA hydratase: PLES_14431, PLES_36971; 3-hydroxyacyl-CoA dehydrogenase / enoyl-CoA hydratase / 3-hydroxybutyryl-CoA epimerase: PLES_35921; 3-hydroxyacyl-CoA dehydrogenase / enoyl-CoA hydratase / 3-hydroxybutyryl-CoA epimerase / enoyl-CoA isomerase: faoA.
Step 11: (S)-3-Hydroxydodecanoyl-CoA <=> 3-Oxododecanoyl-CoA. (S)-3-Hydroxydodecanoyl-CoA + NAD+ <=> 3-Oxododecanoyl-CoA + NADH + H+ (R04741, EC 1.1.1.35). Catalysed by 3-hydroxyacyl-CoA dehydrogenase / enoyl-CoA hydratase / 3-hydroxybutyryl-CoA epimerase: PLES_35921; 3-hydroxyacyl-CoA dehydrogenase / enoyl-CoA hydratase / 3-hydroxybutyryl-CoA epimerase / enoyl-CoA isomerase: faoA.
Step 12: 3-Oxododecanoyl-CoA <=> Decanoyl-CoA + Acetyl-CoA. Decanoyl-CoA + Acetyl-CoA <=> CoA + 3-Oxododecanoyl-CoA (R04742, EC 2.3.1.16). Catalysed by acetyl-CoA acyltransferase: PLES_16061, foaB, PLES_21231.
Step 13: Decanoyl-CoA => trans-Dec-2-enoyl-CoA. Decanoyl-CoA + FAD <=> trans-Dec-2-enoyl-CoA + FADH2 (R04754, EC 1.3.8.7, 1.3.8.8, 1.3.99.-). Catalysed by acyl-CoA dehydrogenase: PLES_27441, PLES_31011, PLES_37931, PLES_44371, PLES_53671, PLES_53821; long-chain-acyl-CoA dehydrogenase: PLES_41341, PLES_48141; acyl-CoA dehydrogenase: PLES_22571.
Step 14: trans-Dec-2-enoyl-CoA <=> (S)-Hydroxydecanoyl-CoA. (S)-Hydroxydecanoyl-CoA <=> trans-Dec-2-enoyl-CoA + H2O (R04744, EC 4.2.1.17). Catalysed by enoyl-CoA hydratase: PLES_14431, PLES_36971; 3-hydroxyacyl-CoA dehydrogenase / enoyl-CoA hydratase / 3-hydroxybutyryl-CoA epimerase: PLES_35921; 3-hydroxyacyl-CoA dehydrogenase / enoyl-CoA hydratase / 3-hydroxybutyryl-CoA epimerase / enoyl-CoA isomerase: faoA.
Step 15: (S)-Hydroxydecanoyl-CoA <=> 3-Oxodecanoyl-CoA. Reaction R04743. No gene is listed for this step.
Step 16: 3-Oxodecanoyl-CoA <=> Octanoyl-CoA + Acetyl-CoA. Octanoyl-CoA + Acetyl-CoA <=> CoA + 3-Oxodecanoyl-CoA (R03778, EC 2.3.1.16). Catalysed by acetyl-CoA acyltransferase: PLES_16061, foaB, PLES_21231.
Step 17: Octanoyl-CoA => trans-Oct-2-enoyl-CoA. Octanoyl-CoA + FAD <=> trans-Oct-2-enoyl-CoA + FADH2 (R03777, EC 1.3.8.7, 1.3.8.8, 1.3.99.-). Catalysed by acyl-CoA dehydrogenase: PLES_27441, PLES_31011, PLES_37931, PLES_44371, PLES_53671, PLES_53821; long-chain-acyl-CoA dehydrogenase: PLES_41341, PLES_48141; acyl-CoA dehydrogenase: PLES_22571.
Step 18: trans-Oct-2-enoyl-CoA <=> (S)-3-Hydroxyoctanoyl-CoA. (S)-3-Hydroxyoctanoyl-CoA <=> trans-Oct-2-enoyl-CoA + H2O (R04746, EC 4.2.1.17). Catalysed by enoyl-CoA hydratase: PLES_14431, PLES_36971; 3-hydroxyacyl-CoA dehydrogenase / enoyl-CoA hydratase / 3-hydroxybutyryl-CoA epimerase: PLES_35921; 3-hydroxyacyl-CoA dehydrogenase / enoyl-CoA hydratase / 3-hydroxybutyryl-CoA epimerase / enoyl-CoA isomerase: faoA.
Step 19: (S)-3-Hydroxyoctanoyl-CoA <=> 3-Oxooctanoyl-CoA. (S)-3-Hydroxyoctanoyl-CoA + NAD+ <=> 3-Oxooctanoyl-CoA + NADH + H+ (R04745, EC 1.1.1.35). Catalysed by 3-hydroxyacyl-CoA dehydrogenase / enoyl-CoA hydratase / 3-hydroxybutyryl-CoA epimerase: PLES_35921; 3-hydroxyacyl-CoA dehydrogenase / enoyl-CoA hydratase / 3-hydroxybutyryl-CoA epimerase / enoyl-CoA isomerase: faoA.
Step 20: 3-Oxooctanoyl-CoA <=> Hexanoyl-CoA + Acetyl-CoA. Hexanoyl-CoA + Acetyl-CoA <=> CoA + 3-Oxooctanoyl-CoA (R04747, EC 2.3.1.16). Catalysed by acetyl-CoA acyltransferase: PLES_16061, foaB, PLES_21231.
Step 21: Hexanoyl-CoA => trans-Hex-2-enoyl-CoA. Hexanoyl-CoA + FAD <=> trans-Hex-2-enoyl-CoA + FADH2 (R04751, EC 1.3.8.1, 1.3.8.7, 1.3.8.8, 1.3.99.-). Catalysed by butyryl-CoA dehydrogenase: PLES_27421; acyl-CoA dehydrogenase: PLES_27441, PLES_31011, PLES_37931, PLES_44371, PLES_53671, PLES_53821; long-chain-acyl-CoA dehydrogenase: PLES_41341, PLES_48141; acyl-CoA dehydrogenase: PLES_22571.
Step 22: trans-Hex-2-enoyl-CoA <=> (S)-Hydroxyhexanoyl-CoA. (S)-Hydroxyhexanoyl-CoA <=> trans-Hex-2-enoyl-CoA + H2O (R04749, EC 4.2.1.17). Catalysed by enoyl-CoA hydratase: PLES_14431, PLES_36971; 3-hydroxyacyl-CoA dehydrogenase / enoyl-CoA hydratase / 3-hydroxybutyryl-CoA epimerase: PLES_35921; 3-hydroxyacyl-CoA dehydrogenase / enoyl-CoA hydratase / 3-hydroxybutyryl-CoA epimerase / enoyl-CoA isomerase: faoA.
Step 23: (S)-Hydroxyhexanoyl-CoA <=> 3-Oxohexanoyl-CoA. (S)-Hydroxyhexanoyl-CoA + NAD+ <=> 3-Oxohexanoyl-CoA + NADH + H+ (R04748, EC 1.1.1.35). Catalysed by 3-hydroxyacyl-CoA dehydrogenase / enoyl-CoA hydratase / 3-hydroxybutyryl-CoA epimerase: PLES_35921; 3-hydroxyacyl-CoA dehydrogenase / enoyl-CoA hydratase / 3-hydroxybutyryl-CoA epimerase / enoyl-CoA isomerase: faoA.
Step 24: 3-Oxohexanoyl-CoA <=> Butanoyl-CoA + Acetyl-CoA. Acetyl-CoA + Butanoyl-CoA <=> CoA + 3-Oxohexanoyl-CoA (R01177, EC 2.3.1.16, 2.3.1.9). Catalysed by acetyl-CoA C-acetyltransferase: PLES_10521, PLES_27411, atoB (PLES_33221), PLES_35931, PLES_51701; acetyl-CoA acyltransferase: PLES_16061, foaB, PLES_21231.
Step 25: Butanoyl-CoA <=> Crotonoyl-CoA. Butanoyl-CoA + FAD <=> FADH2 + Crotonoyl-CoA (R01175, EC 1.3.8.1, 1.3.8.7, 1.3.99.-). Catalysed by butyryl-CoA dehydrogenase: PLES_27421; acyl-CoA dehydrogenase: PLES_27441, PLES_31011, PLES_37931, PLES_44371, PLES_53671, PLES_53821; acyl-CoA dehydrogenase: PLES_22571.
Step 26: Crotonoyl-CoA <=> (S)-3-Hydroxybutanoyl-CoA. (S)-3-Hydroxybutanoyl-CoA <=> Crotonoyl-CoA + H2O (R03026, EC 4.2.1.17). Catalysed by enoyl-CoA hydratase: PLES_14431, PLES_36971; 3-hydroxyacyl-CoA dehydrogenase / enoyl-CoA hydratase / 3-hydroxybutyryl-CoA epimerase: PLES_35921; 3-hydroxyacyl-CoA dehydrogenase / enoyl-CoA hydratase / 3-hydroxybutyryl-CoA epimerase / enoyl-CoA isomerase: faoA.
Step 27: (S)-3-Hydroxybutanoyl-CoA <=> Acetoacetyl-CoA. (S)-3-Hydroxybutanoyl-CoA + NAD+ <=> Acetoacetyl-CoA + NADH + H+ (R01975, EC 1.1.1.35). Catalysed by 3-hydroxyacyl-CoA dehydrogenase / enoyl-CoA hydratase / 3-hydroxybutyryl-CoA epimerase: PLES_35921; 3-hydroxyacyl-CoA dehydrogenase / enoyl-CoA hydratase / 3-hydroxybutyryl-CoA epimerase / enoyl-CoA isomerase: faoA.
Step 28: Acetoacetyl-CoA <=> Acetyl-CoA. 2 Acetyl-CoA <=> CoA + Acetoacetyl-CoA (R00238, EC 2.3.1.16, 2.3.1.9). Catalysed by acetyl-CoA C-acetyltransferase: PLES_10521, PLES_27411, atoB, PLES_35931, PLES_51701; acetyl-CoA acyltransferase: PLES_16061, foaB, PLES_21231.

[Fatty acid biosynthesis, initiation (module M00082, complete in this genome)]
Step 1: Acetyl-CoA => Malonyl-CoA. ATP + Acetyl-CoA + HCO3- <=> ADP + Orthophosphate + Malonyl-CoA (R00742, EC 6.4.1.2). Catalysed by acetyl-CoA carboxylase, biotin carboxylase subunit: PLES_04901, accC (PLES_52331); acetyl-CoA carboxylase carboxyl transferase subunit alpha: accA (PLES_13961); acetyl-CoA carboxylase carboxyl transferase subunit beta: accD (PLES_19481); acetyl-CoA carboxylase biotin carboxyl carrier protein: PLES_04891, accB (PLES_52321).
Step 2: Malonyl-CoA => Malonyl-[acyl-carrier protein]. Malonyl-CoA + Acyl-carrier protein <=> CoA + Malonyl-[acyl-carrier protein] (R01626, EC 2.3.1.39). Catalysed by [acyl-carrier-protein] S-malonyltransferase: fabD (PLES_20951).
Step 3: From the substrate of step 1: Acetyl-CoA => Acetyl-[acyl-carrier protein]. Reaction R01624. No gene is listed for this step.
Step 4: Acetyl-[acyl-carrier protein] + Malonyl-[acyl-carrier protein] => Acetoacetyl-[acp]. Reaction R04355 (PLES_00991, fabB, fabF1, fabF2), as in step 1 of module M00083.
Alternative to steps 3-4: Acetyl-CoA + Malonyl-[acyl-carrier protein] => Acetoacetyl-[acp]. Acetyl-CoA + Malonyl-[acyl-carrier protein] <=> Acetoacetyl-[acp] + CoA + CO2 (R10707, EC 2.3.1.180). Catalysed by 3-oxoacyl-[acyl-carrier-protein] synthase III: fabH2 (PLES_17311); acetoacetyl-[acyl-carrier protein] synthase: PLES_55661.

[Further reactions]
Hexadecanoic acid => Palmitoyl-CoA. ATP + Hexadecanoic acid + CoA <=> AMP + Palmitoyl-CoA + Diphosphate (R01280, EC 6.2.1.3). Catalysed by long-chain-fatty-acid---CoA ligase: fadD2 (PLES_17661), fadD1 (PLES_17671), PLES_37101.
Hexadecanoyl-[acp] => 3-Oxostearoyl-[acp]. Hexadecanoyl-[acp] + Malonyl-[acyl-carrier protein] <=> 3-Oxostearoyl-[acp] + Acyl-carrier protein + CO2 (R07762, EC 2.3.1.179, 2.3.1.41). Catalysed by 3-oxoacyl-[acyl-carrier-protein] synthase I: PLES_00991, fabB; 3-oxoacyl-[acyl-carrier-protein] synthase II: fabF1, fabF2.
3-Oxostearoyl-[acp] => (3R)-3-Hydroxyoctadecanoyl-[acyl-carrier protein]. 3-Oxostearoyl-[acp] + NADPH + H+ <=> (3R)-3-Hydroxyoctadecanoyl-[acyl-carrier protein] + NADP+ (R07763, EC 1.1.1.100). Catalysed by 3-oxoacyl-[acyl-carrier protein] reductase: PLES_01831, PLES_08871, fabG, PLES_39431, PLES_59201.
(3R)-3-Hydroxyoctadecanoyl-[acyl-carrier protein] => (2E)-Octadecenoyl-[acp]. (3R)-3-Hydroxyoctadecanoyl-[acyl-carrier protein] <=> (2E)-Octadecenoyl-[acp] + H2O (R07764, EC 2.3.1.-, 4.2.1.-). Catalysed by 3-hydroxyacyl-[acyl-carrier-protein] dehydratase: fabZ.
(2E)-Octadecenoyl-[acp] => Octadecanoyl-[acyl-carrier protein]. (2E)-Octadecenoyl-[acp] + NADH + H+ <=> Octadecanoyl-[acyl-carrier protein] + NAD+ (R07765, EC 1.3.1.9). Catalysed by enoyl-[acyl-carrier protein] reductase I: fabI.
Links Stearoyl-CoA and Oleoyl-CoA. Stearoyl-CoA + 2 Ferrocytochrome b5 + Oxygen + 2 H+ <=> Oleoyl-CoA + 2 Ferricytochrome b5 + 2 H2O (R02222, EC 1.14.19.1). Catalysed by stearoyl-CoA desaturase (Delta-9 desaturase): desA (PLES_02821).
Links Stearoyl-CoA and Oleoyl-CoA. Stearoyl-CoA + NADPH + H+ + Oxygen <=> Oleoyl-CoA + NADP+ + 2 H2O (R12048, EC 1.14.19.-). Catalysed by NADPH-dependent stearoyl-CoA 9-desaturase: desB (PLES_52741); stearoyl-CoA 9-desaturase NADPH oxidoreductase: PLES_52751.

[Modules complete in this genome]
beta-Oxidation, acyl-CoA synthesis (M00086)
Fatty acid biosynthesis, initiation (M00082)
Fatty acid biosynthesis, elongation (M00083)
beta-Oxidation (M00087)
